Organism: Homo sapiens
Category: Metabolite Pathway / Metabolic

## Description
A triglyceride (TG, triacylglycerol, TAG, or triacylglyceride) is an ester derived from glycerol and three fatty acids. Triglycerides are the main constituents of body fat in humans and other animals, as well as vegetable fat. They are also present in the blood to enable the bidirectional transference of adipose fat and blood glucose from the liver, and are a major component of human skin oils. (Wikipedia) De novo biosynthesis of triglycerides is also known as the phosphatidic acid pathway, and it is mainly associated with the liver and adipose tissue. All membrane-localized enzymes are coloured dark green in the image. First, dihydroxyacetone phosphate (or glycerone phosphate) from glycolysis is used by the cytosolic enzyme glycerol-3-phosphate dehydrogenase [NAD(+)] to synthesize sn-glycerol 3-phosphate. Second, the mitochondrial outer membrane enzyme glycerol-3-phosphate acyltransferase esterifies an acyl-group to the sn-1 position of sn-glycerol 3-phosphate to form 1-acyl-sn-glycerol 3-phosphate (lysophosphatidic acid or LPA). The next three steps are localized to the endoplasmic reticulum membrane. The enzyme 1-acyl-sn-glycerol-3-phosphate acyltransferase converts LPA into phosphatidic acid (1,2-diacyl-sn-glycerol 3-phosphate) by esterifying an acyl-group to the sn-2 position of the glycerol backbone. Next, magnesium-dependent phosphatidate phosphatase catalyzes the conversion of phosphatidic acid into diacylglycerol. Last, the enzyme diacylglycerol O-acyltransferase synthesizes triacylglycerol from diacylglycerol and a fatty acyl-CoA.

## Reactions and transport
1. NADH + Dihydroxyacetone phosphate + Hydrogen Ion => NAD + Glycerol 3-phosphate; catalyst: Glycerol-3-phosphate dehydrogenase [NAD(+)], cytoplasmic (GPD1)
2. Decanoyl-CoA + Glycerol 3-phosphate => Coenzyme A + LPA(10:0/0:0); catalyst: Glycerol-3-phosphate acyltransferase 1, mitochondrial (GPAM)
3. Heptadecanoyl-CoA + LPA(10:0/0:0) => Coenzyme A + PA(10:0/17:0); catalyst: 1-acyl-sn-glycerol-3-phosphate acyltransferase alpha (AGPAT1)
4. PA(10:0/17:0) + Water => DG(10:0/17:0/0:0) + Phosphate; catalyst: Phosphatidate phosphatase LPIN1 (LPIN1)
5. DG(10:0/17:0/0:0) + Isododecanoyl-CoA => Coenzyme A + TG(10:0/17:0/i-12:0); catalyst: Diacylglycerol O-acyltransferase 1 (DGAT1)

## Linked pathways
Glycolysis via Dihydroxyacetone phosphate

## Proteins
Glycerol-3-phosphate acyltransferase 1, mitochondrial (GPAM, Q9HCL2); Glycerol-3-phosphate dehydrogenase [NAD(+)], cytoplasmic (GPD1, P21695); 1-acyl-sn-glycerol-3-phosphate acyltransferase alpha (AGPAT1, Q99943); Diacylglycerol O-acyltransferase 1 (DGAT1, O75907); Phosphatidate phosphatase LPIN1 (LPIN1, Q14693)

## Metabolites
Coenzyme A; DG(10:0/17:0/0:0); Decanoyl-CoA; Dihydroxyacetone phosphate; Glycerol 3-phosphate; Heptadecanoyl-CoA; Hydrogen Ion; Isododecanoyl-CoA; LPA(10:0/0:0); NAD; NADH; PA(10:0/17:0); Phosphate; TG(10:0/17:0/i-12:0); Water

## References
PMID 18238778, PMID 21873652, PMID 16214399, PMID 8944226, PMID 24549054, PMID 7772607, PMID 14702039, PMID 17974005

Pathway: De Novo Triacylglycerol Biosynthesis TG(10:0/17:0/i-12:0) (SMP0031808, PW032707)